Pathway: C5-Branched dibasic acid metabolism - Mycobacterium tuberculosis EAI5
KEGG pathway mtx00660
Organism: Mycobacterium tuberculosis EAI5 (Prokaryotes > Bacteria > Actinomycetota > Mycobacterium)
Projected from a reference pathway through KEGG orthologs, so not all of it need apply to this organism.
Class: Metabolism > Carbohydrate metabolism

[Reactions]
* (R)-2-Methylmalate <=> 2-Methylmaleate. (R)-2-Methylmalate <=> 2-Methylmaleate + H2O (R03896, EC 4.2.1.35). Catalysed by 3-isopropylmalate/(R)-2-methylmalate dehydratase large subunit: M943_15390; 3-isopropylmalate/(R)-2-methylmalate dehydratase small subunit: M943_15385.
* 2-Methylmaleate <=> D-erythro-3-Methylmalate. 2-Methylmaleate + H2O <=> D-erythro-3-Methylmalate (R03898, EC 4.2.1.35). Catalysed by 3-isopropylmalate/(R)-2-methylmalate dehydratase large subunit: M943_15390; 3-isopropylmalate/(R)-2-methylmalate dehydratase small subunit: M943_15385.
* Pyruvate => (S)-2-Acetolactate. (S)-2-Acetolactate + CO2 <=> 2 Pyruvate (R00226, EC 2.2.1.6). Catalysed by acetolactate synthase I/II/III large subunit: M943_15490, M943_18045, M943_17860; acetolactate synthase I/III small subunit: M943_15485.
* Itaconate <=> Itaconyl-CoA. ATP + Itaconate + CoA <=> ADP + Orthophosphate + Itaconyl-CoA (R02404, EC 6.2.1.5). Catalysed by succinyl-CoA synthetase alpha subunit: M943_04990; succinyl-CoA synthetase beta subunit: M943_04985.
